halo_keggmodel_1 (Halo-GEM): Amino sugar and nucleotide sugar metabolism
Organism: an organism that the file does not name
46 reactions and 43 genes.

1. chitobiose N-acetylglucosaminohydrolase (R00022), EC 3.2.1.52
   H2O + Chitobiose <=> 2 N-Acetyl-D-glucosamine  (system)
   Genes: g3682 or g3047
   Note: Included by getKEGGModelFromOrganism (using HMMs)

2. protein-N(pi)-phosphohistidine:N-acetyl-D-glucosamine 6-phosphotransferase (R05199), EC 2.7.1.193
   N-Acetyl-D-glucosamine + Protein N(pi)-phospho-L-histidine => N-Acetyl-D-glucosamine 6-phosphate + Protein histidine  (system)
   Genes: g3045
   Note: Included by getKEGGModelFromOrganism (using HMMs)

3. N-Acetyl-D-glucosamine-6-phosphate amidohydrolase (R02059), EC 3.5.1.25
   H2O + N-Acetyl-D-glucosamine 6-phosphate <=> Acetate + D-Glucosamine 6-phosphate  (system)
   Genes: g3042
   Note: Included by getKEGGModelFromOrganism (using HMMs)

4. L-glutamine:D-fructose-6-phosphate isomerase (deaminating); (R00768), EC 2.6.1.16
   L-Glutamine + D-Fructose 6-phosphate <=> L-Glutamate + D-Glucosamine 6-phosphate  (system)
   Genes: g0548
   Note: Included by getKEGGModelFromOrganism (using HMMs)

5. rxn07474 (R07659), EC 2.6.1.87
   L-Glutamate + UDP-L-Ara4O <=> 2-Oxoglutarate + UDP-L-Ara4N  (system)
   Genes: g1348
   Note: Included by getKEGGModelFromOrganism (using HMMs)

6. GDP-4-amino-4,6-dideoxy-alpha-D-mannose:2-oxoglutarate aminotransferase (R10460), EC 2.6.1.102
   L-Glutamate + GDP-4-dehydro-6-deoxy-D-mannose => 2-Oxoglutarate + GDP-4-amino-4,6-dideoxy-alpha-D-mannose  (system)
   Genes: g1348
   Note: Included by getKEGGModelFromOrganism (using HMMs)

7. D-Glucosamine 1-phosphate 1,6-phosphomutase; (R02060), EC 5.4.2.10
   alpha-D-Glucosamine 1-phosphate <=> D-Glucosamine 6-phosphate  (system)
   Genes: g0547
   Note: Included by getKEGGModelFromOrganism (using HMMs)

8. N-Acetyl-D-glucosamine 6-phosphate 2-epimerase (R02087), EC 5.1.3.9
   N-Acetyl-D-glucosamine 6-phosphate <=> N-Acetyl-D-mannosamine 6-phosphate  (system)
   Genes: g0081
   Note: Included by getKEGGModelFromOrganism (using HMMs)

9. ATP:N-acetyl-D-glucosamine 1-phosphotransferase (R08968), EC 2.7.1.162, 2.7.1.-
   ATP + N-Acetyl-D-glucosamine => ADP + N-Acetyl-alpha-D-glucosamine 1-phosphate  (system)
   Genes: g0990
   Note: Included by getKEGGModelFromOrganism (using HMMs)

10. UTP:N-acetyl-alpha-D-glucosamine-1-phosphate uridylyltransferase (R00416), EC 2.7.7.23
   UTP + N-Acetyl-alpha-D-glucosamine 1-phosphate <=> Diphosphate + UDP-N-acetyl-alpha-D-glucosamine  (system)
   Genes: g1881
   Note: Included by getKEGGModelFromOrganism (using HMMs)

11. UDP-N-acetyl-D-glucosamine 2-epimerase (R00420), EC 5.1.3.14
   UDP-N-acetyl-alpha-D-glucosamine <=> UDP-N-acetyl-D-mannosamine  (system)
   Genes: g0561
   Note: Included by getKEGGModelFromOrganism (using HMMs)

12. UDP-N-acetyl-alpha-D-mannosamine:NAD+ 6-oxidoreductase (R03317), EC 1.1.1.336
   H2O + 2 NAD+ + UDP-N-acetyl-D-mannosamine => 2 NADH + 2 H+ + UDP-N-acetyl-D-mannosaminouronate  (system)
   Genes: g0560
   Note: Included by getKEGGModelFromOrganism (using HMMs)

13. Phosphoenolpyruvate:UDP-N-acetyl-D-glucosamine 1-carboxyvinyl-transferase (R00660), EC 2.5.1.7
   UDP-N-acetyl-alpha-D-glucosamine + Phosphoenolpyruvate <=> Orthophosphate + UDP-N-acetyl-3-(1-carboxyvinyl)-D-glucosamine  (system)
   Genes: g0383
   Note: Included by getKEGGModelFromOrganism (using HMMs)

14. UDP-N-acetylmuramate:NADP+ oxidoreductase (R03191), EC 1.3.1.98
   NAD+ + UDP-N-acetylmuramate <=> NADH + H+ + UDP-N-acetyl-3-(1-carboxyvinyl)-D-glucosamine  (system)
   Genes: g0332
   Note: Included by getKEGGModelFromOrganism (using HMMs)

15. UDP-N-acetylmuramate:NADP+ oxidoreductase (R03192), EC 1.3.1.98
   NADP+ + UDP-N-acetylmuramate <=> NADPH + H+ + UDP-N-acetyl-3-(1-carboxyvinyl)-D-glucosamine  (system)
   Genes: g0332
   Note: Included by getKEGGModelFromOrganism (using HMMs)

16. UDP-N-acetylglucosamine hydro-lyase (inverting; UDP-2-acetamido-2,6-dideoxy-beta-L-arabino-hexos-4-ulose-forming) (R09697), EC 4.2.1.115
   UDP-N-acetyl-alpha-D-glucosamine => H2O + UDP-2-acetamido-2,6-dideoxy-beta-L-arabino-hexos-4-ulose  (system)
   Genes: g2516
   Note: Included by getKEGGModelFromOrganism (using HMMs)

17. Acetyl-CoA:D-glucosamine-1-phosphate N-acetyltransferase (R05332), EC 2.3.1.157
   Acetyl-CoA + alpha-D-Glucosamine 1-phosphate <=> CoA + N-Acetyl-alpha-D-glucosamine 1-phosphate  (system)
   Genes: g1881
   Note: Included by getKEGGModelFromOrganism (using HMMs)

18. UTP:alpha-D-glucose-1-phosphate uridylyltransferase (R00289), EC 2.7.7.9, 2.7.7.64
   UTP + D-Glucose 1-phosphate <=> Diphosphate + UDP-glucose  (system)
   Genes: g0541
   Note: Included by getKEGGModelFromOrganism (using HMMs)

19. UDP-glucose:NAD+ 6-oxidoreductase (R00286), EC 1.1.1.22
   H2O + 2 NAD+ + UDP-glucose <=> 2 NADH + 2 H+ + UDP-glucuronate  (system)
   Genes: g0546 or g3883
   Note: Included by getKEGGModelFromOrganism (using HMMs)

20. UDP-glucose 4-epimerase; (R00291), EC 5.1.3.2
   UDP-glucose <=> UDP-alpha-D-galactose  (system)
   Genes: g2089
   Note: Included by getKEGGModelFromOrganism (using HMMs)

21. CTP:alpha-D-glucose-1-phosphate cytidylyltransferase (R00956), EC 2.7.7.33
   CTP + D-Glucose 1-phosphate <=> Diphosphate + CDP-glucose  (system)
   Genes: g1352
   Note: Included by getKEGGModelFromOrganism (using HMMs)

22. CDPglucose 4,6-hydro-lyase (R02426), EC 4.2.1.45
   CDP-glucose => H2O + CDP-4-dehydro-6-deoxy-D-glucose  (system)
   Genes: g1351
   Note: Included by getKEGGModelFromOrganism (using HMMs)

23. CDP-4-dehydro-3,6-dideoxy-D-glucose:NAD+ 3-oxydoreductase (R03391), EC 1.17.1.1
   NADH + H+ + CDP-4-dehydro-6-deoxy-D-glucose => H2O + NAD+ + CDP-4-dehydro-3,6-dideoxy-D-glucose  (system)
   Genes: g3586 or g1761 or g2481
   Note: Included by getKEGGModelFromOrganism (using HMMs)

24. CDP-4-dehydro-3,6-dideoxy-D-glucose:NADP+ 3-oxydoreductase (R03392), EC 1.17.1.1
   NADPH + H+ + CDP-4-dehydro-6-deoxy-D-glucose => H2O + NADP+ + CDP-4-dehydro-3,6-dideoxy-D-glucose  (system)
   Genes: g3586 or g1761 or g2481
   Note: Included by getKEGGModelFromOrganism (using HMMs)

25. alpha-D-Glucose 1-phosphate 1,6-phosphomutase (R00959), EC 5.4.2.2, 5.4.2.5
   D-Glucose 1-phosphate <=> alpha-D-Glucose 6-phosphate  (system)
   Genes: g0542 or g2440
   Note: Included by getKEGGModelFromOrganism (using HMMs)

26. ATP:alpha-D-glucose 6-phosphotransferase (R01786), EC 2.7.1.1, 2.7.1.2
   ATP + alpha-D-Glucose <=> ADP + alpha-D-Glucose 6-phosphate  (system)
   Genes: g3433
   Note: Included by getKEGGModelFromOrganism (using HMMs)

27. alpha-D-Glucose 6-phosphate ketol-isomerase (R02740), EC 5.3.1.9
   alpha-D-Glucose 6-phosphate <=> beta-D-Fructose 6-phosphate  (system)
   Genes: g3393 or g0457
   Note: Included by getKEGGModelFromOrganism (using HMMs)

28. D-mannose-6-phosphate aldose-ketose-isomerase (R01819), EC 5.3.1.8
   D-Mannose 6-phosphate <=> beta-D-Fructose 6-phosphate  (system)
   Genes: g2954
   Note: Included by getKEGGModelFromOrganism (using HMMs)

29. D-mannose 6-phosphate 1,6-phosphomutase (R01818), EC 5.4.2.8
   D-Mannose 6-phosphate <=> D-Mannose 1-phosphate  (system)
   Genes: g2440
   Note: Included by getKEGGModelFromOrganism (using HMMs)

30. GTP:alpha-D-mannose-1-phosphate guanylyltransferase (R00885), EC 2.7.7.13
   GTP + D-Mannose 1-phosphate <=> Diphosphate + GDP-mannose  (system)
   Genes: g2954
   Note: Included by getKEGGModelFromOrganism (using HMMs)

31. protein-N(pi)-phosphohistidine:D-glucose 6-phosphotransferase (R02738), EC 2.7.1.199
   D-Glucose + Protein N(pi)-phospho-L-histidine => Protein histidine + alpha-D-Glucose 6-phosphate  (system)
   Genes: g3044 or g3045
   Note: Included by getKEGGModelFromOrganism (using HMMs)

32. GDP-6-deoxy-D-mannose:NAD+ 4-oxidoreductase (R03397), EC 1.1.1.187, 1.1.1.281
   NAD+ + GDP-6-deoxy-D-mannose <=> NADH + H+ + GDP-4-dehydro-6-deoxy-D-mannose  (system)
   Genes: g2089
   Note: Included by getKEGGModelFromOrganism (using HMMs)

33. GDP-6-deoxy-D-talose:NAD+ 4-oxidoreductase (R03396), EC 1.1.1.135, 1.1.1.187
   NADH + H+ + GDP-4-dehydro-6-deoxy-D-mannose => NAD+ + GDP-6-deoxy-D-talose  (system)
   Genes: g0228
   Note: Included by getKEGGModelFromOrganism (using HMMs)

34. GDP-6-deoxy-D-talose:NADP+ 4-oxidoreductase (R03398), EC 1.1.1.135, 1.1.1.187
   NADPH + H+ + GDP-4-dehydro-6-deoxy-D-mannose => NADP+ + GDP-6-deoxy-D-talose  (system)
   Genes: g0228
   Note: Included by getKEGGModelFromOrganism (using HMMs)

35. GDP-6-deoxy-D-mannose:NADP+ 4-oxidoreductase (R03399), EC 1.1.1.187, 1.1.1.281
   NADP+ + GDP-6-deoxy-D-mannose <=> NADPH + H+ + GDP-4-dehydro-6-deoxy-D-mannose  (system)
   Genes: g2089
   Note: Included by getKEGGModelFromOrganism (using HMMs)

36. ATP:D-fructose 6-phosphotransferase (R03920), EC 2.7.1.1, 2.7.1.4
   ATP + beta-D-Fructose => ADP + beta-D-Fructose 6-phosphate  (system)
   Genes: g3431
   Note: Included by getKEGGModelFromOrganism (using HMMs)

37. rxn04703 (R06894), EC 1.1.1.-
   H2O + 2 NAD+ + UDP-N-acetyl-D-galactosamine => 2 NADH + 2 H+ + UDP-N-acetyl-D-galactosaminuronic acid  (system)
   Genes: g0567
   Note: Included by getKEGGModelFromOrganism (using HMMs)

38. acetyl-CoA:UDP-4-amino-4,6-dideoxy-N-acetyl-beta-L-altrosamine 4-N-acetyltransferase (R09842), EC 2.3.1.202
   Acetyl-CoA + UDP-4-amino-4,6-dideoxy-N-acetyl-beta-L-altrosamine => CoA + UDP-2,4-bis(acetamido)-2,4,6-trideoxy-beta-L-altropyranose  (system)
   Genes: g2821
   Note: Included by getKEGGModelFromOrganism (using HMMs)

39. N,N'-diacetylchitobiose:phosphate N-acetyl-D-glucosaminyltransferase (R09942), EC 2.4.1.280
   Orthophosphate + Chitobiose => N-Acetyl-D-glucosamine + N-Acetyl-alpha-D-glucosamine 1-phosphate  (system)
   Genes: g0894
   Note: Included by getKEGGModelFromOrganism (using HMMs)

40. acetyl-CoA:UDP-4-amino-4,6-dideoxy-N-acetyl-alpha-D-glucosamine N-acetyltransferase; (R10099), EC 2.3.1.203
   Acetyl-CoA + UDP-2-acetamido-4-amino-2,4,6-trideoxy-alpha-D-glucose => CoA + UDP-N,N'-Diacetylbacillosamine  (system)
   Genes: g1995 or g1154
   Note: Included by getKEGGModelFromOrganism (using HMMs)

41. acetyl-CoA:UDP-2-acetamido-3-amino-2,3-dideoxy-alpha-D-glucuronate 3-N-acetyltransferase (R10100), EC 2.3.1.201
   Acetyl-CoA + UDP-2-acetamido-3-amino-2,3-dideoxy-alpha-D-glucuronate => CoA + UDP-2,3-diacetamido-2,3-dideoxy-alpha-D-glucuronate  (system)
   Genes: g0565
   Note: Included by getKEGGModelFromOrganism (using HMMs)

42. phosphoenolpyruvate:2,4-diacetamido-2,4,6-trideoxy-alpha-D-mannopyranose 1-(2-carboxy-2-oxoethyl)transferase (R10304), EC 2.5.1.101
   H2O + Phosphoenolpyruvate + 2,4-Diacetamido-2,4,6-trideoxy-D-mannopyranose => Orthophosphate + N,N'-Diacetyllegionaminate  (system)
   Genes: g2003
   Note: Included by getKEGGModelFromOrganism (using HMMs)

43. protein-N(pi)-phosphohistidine:N-acetylmuramate 6-phosphotransferase (R08559), EC 2.7.1.192
   N-Acetylmuramate + Protein N(pi)-phospho-L-histidine => Protein histidine + N-Acetylmuramic acid 6-phosphate  (system)
   Genes: g3044
   Note: Included by getKEGGModelFromOrganism (using HMMs)

44. N-acetyl-D-muramate 6-phosphate phosphohydrolase (R11785), EC 3.1.3.105
   H2O + N-Acetylmuramic acid 6-phosphate => Orthophosphate + N-Acetylmuramate  (system)
   Genes: g3199 or g3885
   Note: Included by getKEGGModelFromOrganism (using HMMs)

45. ATP:N-acetyl-D-muramate 1-phosphotransferase (R11024), EC 2.7.1.221
   ATP + N-Acetylmuramate <=> ADP + N-Acetylmuramic acid alpha-1-phosphate  (system)
   Genes: g0990
   Note: Included by getKEGGModelFromOrganism (using HMMs)

46. UTP:N-acetyl-alpha-D-muramate-1-phosphate uridylyltransferase (R11025), EC 2.7.7.99
   UTP + N-Acetylmuramic acid alpha-1-phosphate <=> Diphosphate + UDP-N-acetylmuramate  (system)
   Genes: g0991
   Note: Included by getKEGGModelFromOrganism (using HMMs)